bg11-EX_photon_e:706.676-6_a_sunrise_30Context_Model (extrevaro/e-merlin): Intracellular demand
Organism: an organism or community that the file does not name
1 reaction.
The model file names no subsystems; reactions are grouped by the subsystem or pathway that their identifiers have in BiGG, VMH, KEGG or MetaCyc, so a group may be only a fragment of its pathway.

Boundary reactions, cytosol, leaves the system: 5-Methylthio-5-deoxy-D-ribulose 1-phosphate.